dolichol and dolichyl phosphate biosynthesis in an organism or community that the file does not name
Subsystem of Mergem of draft translated to metanetx (mergem v1.1.0) (natJimenez/eukaryo_methods), a genome-scale metabolic model of an organism or community that the file does not name. It holds 3 reactions and 5 genes.
The model file names no subsystems; reactions are grouped by the subsystem or pathway that their identifiers have in BiGG, VMH, KEGG or MetaCyc, so a group may be only a fragment of its pathway.

1. dehydrodolichyl diphosphate synthase
   (2E,6E)-farnesyl diphosphate + 13 isopentenyl diphosphate → di-trans, poly-cis-polyprenyl diphosphate (C80) + 13 diphosphate  (cytosol)
   Genes: gp_EGW__ZERO____TWO____SIX____ONE____ZERO______FOUR____SIX______ONE__ or gp_EGW__ONE____ZERO____THREE____SIX____ZERO______FOUR____SIX______ONE__ or gp_EGW__ONE____ZERO____ONE____EIGHT____FIVE______FOUR____SIX______ONE__

2. polyprenol reductase
   a di-trans, poly-cis-polyprenol + NADPH + H+ → NADP+ + a dolichol  (cytosol)
   Genes: gp_EGV__NINE____ONE____NINE____NINE____SIX______FOUR____SIX______ONE__

3. dolichol kinase
   a dolichol + CTP → a dolichyl phosphate + H+ + CDP  (cytosol)
   Genes: gp_EGW__ONE____FOUR____ONE____SIX____ONE______FOUR____SIX______ONE__